Cardiolipin Biosynthesis CL(12:0/13:0/25:0/25:0) (SMP0616462)

Organism: Rattus norvegicus
Category: Metabolite Pathway / Metabolic
Propagated by homology from SMP0189662

Summary
Cardiolipin (CL) is an important component of the inner mitochondrial membrane where it constitutes about 20% of the total lipid composition. It is essential for the optimal function of numerous enzymes that are involved in mitochondrial energy metabolism (Wikipedia). Cardiolipin biosynthesis occurs mainly in the mitochondria, but there also exists an alternative synthesis route for CDP-diacylglycerol that takes place in the endoplasmic reticulum. This second route may supplement this pathway. All membrane-localized enzymes are coloured dark green in the image. First, dihydroxyacetone phosphate (or glycerone phosphate) from glycolysis is used by the cytosolic enzyme glycerol-3-phosphate dehydrogenase [NAD(+)] to synthesize sn-glycerol 3-phosphate. Second, the mitochondrial outer membrane enzyme glycerol-3-phosphate acyltransferase esterifies an acyl-group to the sn-1 position of sn-glycerol 3-phosphate to form 1-acyl-sn-glycerol 3-phosphate (lysophosphatidic acid or LPA). Third, the enzyme 1-acyl-sn-glycerol-3-phosphate acyltransferase converts LPA into phosphatidic acid (PA or 1,2-diacyl-sn-glycerol 3-phosphate) by esterifying an acyl-group to the sn-2 position of the glycerol backbone. PA is then transferred to the inner mitochondrial membrane to continue cardiolipin synthesis. Fourth, magnesium-dependent phosphatidate cytidylyltransferase catalyzes the conversion of PA into CDP-diacylglycerol. Fifth, CDP-diacylglycerol--glycerol-3-phosphate 3-phosphatidyltransferase synthesizes phosphatidylglycerophosphate (PGP). Sixth, phosphatidylglycerophosphatase and protein-tyrosine phosphatase dephosphorylates PGP to form phosphatidylglycerol (PG). Last, cardiolipin synthase catalyzes the synthesis of cardiolipin by transferring a phosphatidyl group from a second CDP-diacylglycerol to PG. It requires a divalent metal cation cofactor.

References
PMID 15057822, PMID 22673903, PMID 15489334, PMID 15632090